AGORA2 Escherichia coli PA23: Starch and sucrose metabolism
Organism: Escherichia coli PA23
20 reactions and 14 genes.

1. Amylomaltase (maltotriose) (AMALT1), EC 2.4.1.25
   Maltose + maltotriose → D-glucose + Maltotetraose  (cytosol)
   Genes: BD06_RS05940

2. Maltose phosphorylase (MLTP4), EC 2.4.1.8
   Maltose + phosphate ⇌ beta D-Glucose 1-phosphate + D-glucose  (cytosol)
   Genes: BD06_RS16820 and BD06_RS16820

3. alpha,alpha-Trehalose:orthophosphate beta-D-glucosyltransferase (TREGLUDR2), EC 2.4.1.64
   phosphate + Trehalose ⇌ beta D-Glucose 1-phosphate + D-glucose  (cytosol)
   Genes: BD06_RS16820 and BD06_RS16820

4. Amylomaltase (maltotetraose) (AMALT2), EC 2.4.1.25
   Maltose + Maltotetraose → D-glucose + maltopentaose  (cytosol)
   Genes: BD06_RS05940

5. Amylomaltase (maltopentaose) (AMALT3), EC 2.4.1.25
   Maltose + maltopentaose → D-glucose + Maltohexaose  (cytosol)
   Genes: BD06_RS05940

6. Amylomaltase (maltohexaose) (AMALT4), EC 2.4.1.25
   Maltose + Maltohexaose → D-glucose + maltoheptaose  (cytosol)
   Genes: BD06_RS05940

7. Maltodextrin phosphorylase (maltoheptaose) (MLTP3), EC 2.4.1.1
   maltoheptaose + phosphate ⇌ D-Glucose 1-phosphate + Maltohexaose  (cytosol)
   Genes: BD06_RS05935

8. Maltodextrin phosphorylase (maltopentaose) (MLTP1), EC 2.4.1.1
   maltopentaose + phosphate ⇌ D-Glucose 1-phosphate + Maltotetraose  (cytosol)
   Genes: BD06_RS05935

9. Maltodextrin phosphorylase (maltohexaose) (MLTP2), EC 2.4.1.1
   Maltohexaose + phosphate ⇌ D-Glucose 1-phosphate + maltopentaose  (cytosol)
   Genes: BD06_RS05935

10. 1,4-beta-D-Glucan glucohydrolase, reversible (BGLAr), EC 3.2.1.21
   cellobiose + H2O ⇌ 2 beta D-glucose  (cytosol)
   Genes: BD06_RS12215

11. glycogen synthase (ADPGlc) (GLCS1), EC 2.4.1.21
   ADP alpha-D-glucoside(2-) → ADP + Glycogen + H+  (cytosol)
   Genes: BD06_RS05865

12. glycogen phosphorylase (GLCP)
   Glycogen + phosphate → D-Glucose 1-phosphate  (cytosol)
   Genes: BD06_RS05935 or BD06_RS05870

13. Alpha-Glucosidase (MALT), EC 3.2.1.20
   H2O + Maltose → 2 D-glucose  (cytosol)
   Genes: BD06_RS23690

14. maltose-6-phosphate hydrolase (MALT6PH), EC 3.2.1.122
   H2O + Maltose 6-phosphate → D-Glucose 6-phosphate + D-glucose  (cytosol)
   Genes: BD06_RS04245

15. alpha,alpha-trehalose-phosphate synthase (UDP-forming) (TRE6PS), EC 2.4.1.15
   D-Glucose 6-phosphate + UDPglucose → H+ + alpha,alpha-Trehalose 6-phosphate + UDP  (cytosol)
   Genes: BD06_RS13845

16. trehalose-6-phosphate hydrolase (TRE6PH), EC 3.2.1.93
   H2O + alpha,alpha-Trehalose 6-phosphate → D-Glucose 6-phosphate + D-glucose  (cytosol)
   Genes: BD06_RS01475

17. trehalose-phosphatase (TRE6PP), EC 3.1.3.12
   H2O + alpha,alpha-Trehalose 6-phosphate → phosphate + Trehalose  (cytosol)
   Genes: BD06_RS13840

18. Alpha, Alpha-Trehalase (TREH), EC 3.2.1.28
   H2O + Trehalose → 2 D-glucose  (cytosol)
   Genes: BD06_RS05255

19. maltose O-acetyltransferase (MALTATr), EC 2.3.1.79
   Acetyl-CoA + Maltose ⇌ Acetyl-maltose + CoA  (cytosol)
   Genes: BD06_RS23390

20. UDPglucose Pyrophosphohydrolase (UDPGP), EC 3.6.1.45, 3.6.1.8, 3.6.1.9
   H2O + UDPglucose → D-Glucose 1-phosphate + 2 H+ + UMP  (cytosol)
   Genes: BD06_RS23285

Genes: BD06_RS05940, BD06_RS12215, BD06_RS05935, BD06_RS05870, BD06_RS05865, BD06_RS23690, BD06_RS04245, BD06_RS23390, BD06_RS16820, BD06_RS01475, BD06_RS13840, BD06_RS13845, BD06_RS05255, BD06_RS23285